One subsystem of AGORA2 Escherichia coli P0299438 8, a genome-scale metabolic model of Escherichia coli P0299438 8, version 2.01: 576 reactions and 104 genes.

reaction | equation | compartment | EC | gene rule | PMID
Demand for ATP, Cytosolic | ATP + Water → ADP + proton + hydrogenphosphate | cytosol | - | - | -
DNA replication | → DNA replication | cytosol | - | ECP02994388_RS18670 and ECP02994388_RS18440 and ECP02994388_RS23675 and ECP02994388_RS13930 and unknown genes and ECP02994388_RS22240 and ECP02994388_RS02105 and ECP02994388_RS04460 and unknown genes and (ECP02994388_RS00560 or ECP02994388_RS24365 or ECP02994388_RS00490) and ECP02994388_RS08425 and ECP02994388_RS22245 and ECP02994388_RS18480 and ECP02994388_RS14755 and ECP02994388_RS03685 and ECP02994388_RS22815 and ECP02994388_RS22230 and ECP02994388_RS07275 | -
Protein biosynthesis | → Protein biosynthesis | cytosol | - | unknown gene and ECP02994388_RS03950 and ECP02994388_RS19820 and ECP02994388_RS16030 and ECP02994388_RS10365 and ECP02994388_RS10375 and ECP02994388_RS19895 and ECP02994388_RS11815 and ECP02994388_RS20200 and ECP02994388_RS19285 and ECP02994388_RS07225 and ECP02994388_RS11950 and (ECP02994388_RS17110 or ECP02994388_RS24740) and (ECP02994388_RS02720 or ECP02994388_RS23680) and ECP02994388_RS19910 and ECP02994388_RS10350 and ECP02994388_RS19830 and ECP02994388_RS19985 and ECP02994388_RS19870 and ECP02994388_RS10830 and ECP02994388_RS02125 and ECP02994388_RS10345 and ECP02994388_RS06415 and unknown gene and ECP02994388_RS13260 and ECP02994388_RS23960 and ECP02994388_RS19885 and ECP02994388_RS19890 and unknown gene and ECP02994388_RS21780 and ECP02994388_RS10820 and ECP02994388_RS19775 and ECP02994388_RS19905 and ECP02994388_RS19860 and ECP02994388_RS19485 and ECP02994388_RS19940 and ECP02994388_RS19850 and ECP02994388_RS21355 and ECP02994388_RS01290 and ECP02994388_RS23955 and ECP02994388_RS04470 and unknown gene and ECP02994388_RS19880 and ECP02994388_RS19290 and ECP02994388_RS01275 and ECP02994388_RS19945 and ECP02994388_RS02030 and ECP02994388_RS15260 and ECP02994388_RS19915 and ECP02994388_RS10815 and ECP02994388_RS21360 and ECP02994388_RS19920 and ECP02994388_RS25380 and ECP02994388_RS21785 and ECP02994388_RS22250 and ECP02994388_RS19810 and ECP02994388_RS19900 and ECP02994388_RS09935 and ECP02994388_RS19935 and ECP02994388_RS14710 and ECP02994388_RS19925 and ECP02994388_RS10360 and ECP02994388_RS19480 and ECP02994388_RS19825 and ECP02994388_RS23950 and ECP02994388_RS15735 and ECP02994388_RS19930 and ECP02994388_RS19845 and (ECP02994388_RS19835 or ECP02994388_RS02715) and ECP02994388_RS19875 and ECP02994388_RS19865 and ECP02994388_RS06225 and ECP02994388_RS18665 and ECP02994388_RS19185 and ECP02994388_RS15750 and ECP02994388_RS19980 and ECP02994388_RS19855 | -
RNA transcription | → RNA transcription | cytosol | - | unknown gene and ECP02994388_RS23965 and ECP02994388_RS19815 and ECP02994388_RS18675 and ECP02994388_RS18620 and ECP02994388_RS23970 and ECP02994388_RS15540 and unknown gene and ECP02994388_RS19205 and unknown gene and ECP02994388_RS15740 and ECP02994388_RS22255 and ECP02994388_RS14375 | -
Boundary reactions, cytosol, leaves the system: 4-Hydroxy-benzyl alcohol; 5-deoxyribose; 5-Methylthio-D-ribose; S-Adenosyl-4-methylthio-2-oxobutanoate; glycolaldehyde; Hydroquinone; Sodium; Biotin; 5-Deoxyadenosine; glycine betaine; KDO(2)-lipid IV(A) with laurate; [ThiS protein].
Boundary reactions, cytosol, both ways: 4,5-dihydroxy-2,3-pentanedione; Produced biomass; Peptidoglycan polymer (n-1 subunits); 5,6-Dimethylbenzimidazole; Sulfur; Thiocarboxy-[ThiS protein].
Boundary reactions, extracellular space, both ways: 1,5-Diaminopentane; 1-hydroxy S-ibuprofen; 1-hydroxy S-ibuprofen-glucuronide; 1-OH-midazolam-glucuronide; 1-OH-midazolam; 2-Dehydro-3-deoxy-D-gluconate; 2-Demethylmenaquinone 8; 2-hydroxy-atorvastatin-acid / ortho-hydroxy-atorvastatin acid; 2-hydroxy-atorvastatin-acyl-glucuronide; 2-hydroxy-atorvastatin-lactone / ortho-hydroxy-atorvastatin lactone; 2-hydroxy-atorvastatin-lactone-glucuronide; 2-hydroxy-S-ibuprofen; 2-hydroxy S-ibuprofen-glucuronide; 2-Oxobutanoate; 2-Hydroxycarbamazepine; 2-Hydroxy Carbamazepine Glucuronide; 2-Hydroxymetronidazole; 2-Hydroxymetronidazole Glucuronide; (3,4-dihydroxyphenyl)acetate; L-dopa; 3-hydroxy S-ibuprofen; 3-hydroxy S-ibuprofen-glucuronide; 3-Hydroxyphenylacetate; 3-methoxy-acetaminophen; 3-Hydroxycarbamazepine; 3-Hydroxy Carbamazepine Glucuronide; 3-Hydroxydesloratadine; 3-Hydroxydesloratadine Glucuronide; 3-Hydroxy N-Desethylamiodarone (3-Hydroxy_MDEA) (M8); 3-Hydroxy N-Desethylamiodarone Glucuronide (3-Hydroxy_MDEA_Glc) (M15); 3-Hydroxymorphinan; 3-Hydroxymorphinan O-Glucuronide; 4-Aminobutanoate; 4-Aminobenzoate; 4-Dehydroxytempol; 4-Dehydroxytempol 1-O-Glucuronide; 4-OH-midazolam-glucuronide; 4-Hydroxydiclofenac; 4-Hydroxydiclofenac Glucuronide; 4-Hydroxybenzyl Ketoprofen; 4-Hydroxybenzyl Ketoprofen Glucuronide; 4-Hydroxy Levamisole (M1); 4-Hydroxy Levamisole Glucuronide; 4-Hydroxymethamphetamine; 4-Hydroxymethamphetamine Glucuronide; 4-Hydroxypropanolol; 4-Hydroxypropranolol Glucuronide; 4-Hydroxytriazolam; 4-Hydroxy Triazolam Glucuronide; 4-Hydroxyvoriconazole; 4-Hydroxyvoriconazole Glucuronide; 4-OH-midazolam; 5-Aminosalicylic Acid (Mesalamine); 5-Fluorouracil; 5-Methyltetrahydrofolate; 5-Hydroxy-Sulfapyridine; 5-Hydroxy-Sulfapyridine-O-Glucuronide; 5-hydroxy-fluvastatin; 5-hydroxy-fluvastatin-glucuronide; 6-beta-OH-gliclazide; 6-beta-OH-gliclazide-glucuronide; 6-hydroxy-fluvastatin; 6-hydroxy-fluvastatin-glucuronide; 7-Aminoclonazepam; 7-beta-OH-gliclazide; 7-beta-OH-gliclazide-glucuronide; 7-Dehydrochenodeoxycholate; 3alpha,12alpha-Dihydroxy-7-oxo-5beta-cholanate; 7-hydroxy-Efavirenz; 7-hydroxy-Efavirenz Glucuronide; 8,14-Dihydroxyefavirenz; 8,14-Dihydroxyefavirenz Glucuronide; 8-hydroxy-Efavirenz; 8-hydroxy-Efavirenz Glucuronide; chenodeoxycholate; L-cysteate(1-); N-Hydroxylated Phenacetin; N-Hydroxylated Phenacetin Glucuronide; R-6-Hydroxywarfarin; R-6-Hydroxywarfarin Glucuronate; R-7-Hydroxywarfarin; R-7-Hydroxy Warfarin Glucuronate; R-8-Hydroxywarfarin; R-8-Hydroxywarfarin Glucuronate; S-4-Hydroxywarfarin; S-4-Hydroxywarfarin Glucuronate; S-6-Hydroxywarfarin; S-6-Hydroxywarfarin Glucuronate; Acetate; N-Acetyl-5-Aminosalicylic Acid; Acetyl 4-Aminobenzoylglycine; Acetyl 4-Aminobenzoylglycine Glucuronide; Acetaldehyde; N-acetyl-D-glucosamine; N-Acetylisoniazid; acetaminophen/ paracetamol; Acetaminophen Glucuronide; Acetaminophen glucuronide; Adenosine; Adenosylcobalamin; 2-Oxoglutarate; D-alanine; L-alanine; L-alanyl-L-aspartate; L-alanyl-L-glutamine; L-alanyl-L-glutamate; L-alanylglycine; L-alanyl-L-histidine; L-alanyl-L-leucine; L-alanyl-L-threonine; Allantoin; 4-Hydroxyalprazolam; 4-Hydroxyalprazolam Glucuronide; Alpha-Hydroxyalprazolam; Alpha-Hydroxyalprazolam Glucuronide; Desmethylalfentanil (AM14); Desmethylalfentanil Glucuronide (AM14 Glucuronide); AM1c (cyclosporine); AM1c-glucuronide (cyclosporine); N-(4-Hydroxyphenyl)Propanamide (AM5); N-(4-Hydroxyphenyl)Propanamide Glucuronide (AM5 Glucuronide); Desmethylnoralfentanil (AM6); Desmethylnoralfentanil Glucuronide (AM6 Glucuronide); Amiodarone; Carboxylamiodarone (M12); Carboxylamiodarone Glucuronide (M19); Amiodarone Glucuronide (M16); 4-Aminobenzoylglycine; 4-Aminobenzoylglycine Glucuronide; Oxidation Product Of M3 M6; Amantadine M6 Glucuronide; 7-Amino Nitrozepam; L-arabinose; Arbutin; L-arginine; L-asparagine; arsenite; arsenate; L-aspartate; atorvastatin-acid; atorvastatin-acyl-glucuronide / G2; atorvastatin-ether-glucuronide -G1; atorvastatin-lactone; atorvastatin-lactone-ether-glucuronide / G3; (Bis-(P-Hydroxyphenyl)-Pyridyl-2-Methane; Bis-(P-Hydroxy-Phenyl)-Pyridyl-2-Methane Glucuronide; BILR 355; BILR M10; BILR M12; BILR M14.
Boundary reactions, extracellular space, both ways: BILR M15; BILR M16; BILR M7; Bosentan; Bosentan Glucuronide; Biotin; butanesulfonate; benzoate; Benzoic Acid Glucuronide; Benzamide; calcium(2+); S-carboxy ibuprofen; S-carboxy ibuprofen glucuronide; Cob(I)alamin; Cob(II)alamin; Carbamazepine; Carbamazepine Glucuronide; Cadmium; CD6168; CD6168 Glucuronide; cellobiose; L-cysteinylglycine; Chloramphenicol; Chloramphenicol 3-Glucuronide; Choline; Cholate; Citrate; Chloride; Celecoxib; Carboxycelecoxib; Carboxycelecoxib Glucuronide; Celecoxib Glucuronide; Clopidogrel Carboxylic Acid; Clopidogrel Acyl-Beta-D-Glucuronide; Carbon dioxide; Co2+; L-Carnitine; cerivastatin-M1; cerivastatin-M23; cytosine; crotonobetaine; Cu2+; cerivastatin-M1-glucuronide; cerivastatin-M23-glucuronide; Cyanate; Cytidine; Clonazepam; Deaminated Amiodarone (M5); Deaminated Amiodarone Glucuronide (M14); 2-deoxyadenosine; Diclofenac; Diclofenac Acyl Glucuronide; Deoxycytidine; Di-N-Desethylamiodarone (DDEA); Di-N-Desethylamiodarone Glucuronide Conjugate (DDEA_Glc); Desmethylastemizole; Desmethylastemozole Glucuronide; Gemcitabine; 2,2-Difluorodeoxyuridine; Deoxyguanosine; 5,6-Dihydro-5-fluorouracil; 2,3-dihydroxicinnamic acid; 3-(2,3-Dihydroxyphenyl)propanoate; Digoxin; Digoxin 16-Glucuronide; Deoxyinosine; Deleobuvir; Deleobuvir Glucuronide; Dimethylamine; Dimethyl sulfide; Dimethyl sulfoxide; 5-O-Desmethyl Donepezil; 6-O-Desmethyldonepezil; Donepezil Metabolite M11; Donepezil Metabolite M12; Donepezil Metabolite M13; Donepezil Metabolite M14; Donepezil Metabolite M9; Etravarine Dihydroxylated (M4, M5, M6); Etravarine Dihydroxylated Glucuronide; Dihydroxyvoriconazole; Dihydroxyvoriconazole Glucuronide; Dopamine; 2-deoxy-D-ribose; Deoxyuridine; Dextrorphan; Dextrorphan O-Glucuronide; Efavirenz; Efavirenz Glucuronide; Eltrombopag; Eltrombopag Glucuronide (M2); Eltrombopag M3 (Glucuronide Conjugate); Eltrombopag M4 (Glucuronide Conjugate); Estradiol c; 17beta-estradiol 3-glucosiduronic acid; Estriol c; 16-Glucuronide-estriol; Estrone cytosol; estrone 3-glucosiduronic acid; Ethanolamine; ethanesulfonate; Ethanol; Ezetimibe; Ezetimibe Glucuronide; formaldehyde; 5-Fluorocytosine; Fe2+; Fe3+; Ferrichrome; Folate; Formate; D-Fructose; D-Fructuronate; L-Fucose 1-phosphate; Fumarate; fluvastatin; fluvstatin-glucuronide; des-isopropyl-dihydro-fluvastatin-tetranor; des-isopropyl-dihydro-fluvastatin-tetranor-glucuronide; D-Glucose 6-phosphate; D-Galactose; D-Galactarate; D-Galactonate; galactitol; D-Galacturonate; D-Glucosamine; gamma-butyrobetaine; glucuronide-conjugate of 3-methoxy-acetaminophen; D-glucose; D-gluconate; D-glucarate(2-); D-glucuronate; L-glutamine; Galantamine; Galantamine Glucuronide; L-glutamate; Glycine; Glycyl-L-asparagine; Glycyl-L-aspartate; glycine betaine; Glycerol; Glycerol 3-phosphate; glycolate; Gly-Cys; Glycyl-L-glutamine; Glycyl-L-glutamate; Glycylleucine; Glycyl-L-methionine; Glycylphenylalanine; Glycylproline.
Boundary reactions, extracellular space, both ways: Glycyl-L-tyrosine; Gemfibrozil; Gemfibrozil 1-O-Beta-Glucuronide; Gemfibrozil M1 (4-Ring Hydroxylated Metabolite); Gemfibrozil M2 (Benzyl Alcohol Metabolite); Gemfibrozil M3 (Benzoic Acid Metabolite); M3 Glucuronide; M2 Glucuronide; M1 Glucuronide; Guanosine; glucuronide-thiomethyl-acetaminophen conjugate; proton; Hydrogen; Water; Hexadecanoate (n-C16:0); hexanesulfonate; Hg2+; L-histidine; Hesperetin; Hesperetin 3,7-Diglucuronide; Hesperetin 3-O-Glucuronide (Aglycone Of Hesperidin); Hesperetin 3-O-Sulfate; Hesperetin 3-O-Glucuronide 7-Sulfate; Hesperetin 7-O-Glucuronide (Aglycone Of Hesperidin); Hesperetin 7-O-Sulfate; Hesperetin 7-O-Glucuronide 3-Sulfate; Hypoxanthine; ibuprofen-S; ibuprofen acyl glucuronide; L-Idonate; L-isoleucine; Indomethacin; Indomethacin Glucuronide; indole-3-acetate; Indole; Inosine; Indinavir; Indanyl Glucuronide M1; Isethionic acid; Isoniazid; Isosorbide 5-Mononitrate; Isosorbide 5-Mononitrate 2-Beta-D-Glucuronide; potassium; Ketoprofen (2-(3-Benzoylphenyl)Propionic Acid); Ketoprofen Glucuronide; D-lactate; L-lactate; Lactulose; Lactose; L-leucine; Losartan-E3174/ losartan-M6; Losartan; Losartan-N1-glucuronide; Losartan-M4 (glucuronide derivative); Losartan-N2-glucuronide / Losartan-M7; L-lysine; L-malate; Maltose; Maltohexaose; maltotriose; D-Mannose; D-Mannose 6-phosphate; mannotriose (beta-1,4); Midazolam; Midazolam Glucuronide; Midazolam-Glucuronide; Melibiose; methanol; D-Methionine; L-methionine; L-methionyl-L-alanine; L-methionine-R-sulfoxide; L-Methionine Sulfoxide; magnesium; Misonidazole; Misonidazole Glucuronide; Mn2+; D-Mannitol; 3-(n-Morpholino)Propanesulfonic Acid; Menaquinone 7; Menaquinone 8; Morphine; Morphine 3-Glucuronide; Morphine 6-Glucuronide; methanesulfonate; Metronidazole; Metronidazole Beta-D-Glucuronide; Sodium; Nicotinate; Nicotinamide; Nitrosochloramphenicol; Ammonium; NMN; Nitrite; Nitrate; Nisoldipine (M5); Nisoldipine (M5) Glucuronide; Norverapamil; Norverapamil Glucuronide; Nitrazepam, Benzalin, Neozepam; O2; octadecanoate (n-C18:0); O-Desmethylepigalantamine; O-Desmethylepigalantamine Glucuronide; O-Desmethylgalantamine; O-Desmethylgalantamine Glucuronide; Etravarine Monohydroxylated (M1, M2, M3); Etravarine Monohydroxylated Glucuronide (M7); P-Hydroxyphenobarbital; Phenobarbital O-Glucuronide; Ornithine; phenylacetate; Lead; p-Cresol; L-phenylalanine; Protoheme; p-hydroxyphenylpropionic acid; 3-(3-Hydroxyphenyl)Propionate Glucuronide; Phenacetin Glucuronide; hydrogenphosphate; Pimelate; (R)-Pantothenate; Propionate; Diphosphate; Phenylpropanoate; L-proline; Probenecid; Probenecid Acyl Beta-D-Glucuronide; Prontosil; Prontosil Glucuronide; Propranolol; Propranolol Glucuronide; Paroxetine Mi; Paroxetine Mii; Paroxetine Mii Glucuronide; Paroxetine Mi Glucuronide; Putrescine; pitavastatin; pitavastatin-glucuronide; pravastatin; pravastatin glucuronide; Pyridoxamine; Pyridoxal; Pyridoxine; Ubiquinone-8; R406; Lactam N-Glucuronide Of R406; R529; Glucuronide R529; R788 (Fostamatinib).
Boundary reactions, extracellular space, both ways: Regorafenib; regorafenib-N-ß-glucuronide; Repaglinide; Repaglinide Acyl-Beta-D-Glucuronide; D-ribose; Riboflavin; L-Rhamnose; SKF 104557 (N-Despropyl Ropinirole); SKF 104557 Carbamyl Glucuronide; SKF 96990; SKF 96990 Glucuronide; Hydroxy Ropinirole; SKF 89124 Glucuronide; rosuvastatin; rosuvastatin-glucuronide; Salicin; Sb-611855 (Intermediate Of M3); Sb_Y (Intermediate Of M4); D-glucitol; SCH 488128; SCH 57871; SCH 57871 Glucuronide; selenate; selenite; D-serine; L-serine; Nw 1689 (N-Dealkylated Safinamide); Nw 1689 Acyl Glucuronide; Sulfathiazole; Sulfathiazole Glucuronide; Siroheme; simvastatin-acyl-glucuronide; 2-Sulfamoylacetylphenol; 2-Sulfamoylacetylphenol Glucuronide; simvastatin dihydroxy acid form; SN-38; SN38 glucuronide; sulfate; Spermidine; Sulfinpyrazone; Sulfinpyrazone Glucuronide; Sulfinpyrazone Sulfone; Sulfinpyrazone Sulfone Glucuronide; Sitagliptin; Sitagliptin M3 (Ether Glucuronide Conjugate Of A Hydroxylated Derivative); Sitagliptin M4 (N-Carbomyl Glucuronide Conjugate); Succinate; Sucrose; sulfoacetate; D-Tagaturonate; N-(2-Methyl-3-Chlorophenyl)-Anthranilic Acid; Taurine; Troglitazone; Troglitazone Glucuronide; 5,6,7,8-Tetrahydrofolate; Thiamin; L-threonine; thiomethyl-sulphoxide-conjugate-acetaminophen; Thymidine; Tolfenamic Acid; Tolfenamic Acid 1A; Tolfenamic Acid 1B; Tolfenamic Acid 1X; Tolfenamic Acid 2; Tolfenamic Acid 2A; Tolfenamic Acid 3; Tolfenamic Acid 4; N-(2-Hydroxymethyl-3-Chlorophenyl)-Anthranilic Acid; N-(2-Hydroxymethyl-3-Chloro-4-Hydroxyphenyl)-Anthranilic Acid; N-(2-Formyl-3-Chlorophenyl) Anthranilic Acid; N-(2-Methyl-3- Chloro-4-Hydroxyphenyl)-Anthranilic Acid; Tolfenamic Acid M4A; N-(2-Methyl-3-Chloro-5-Hydroxyphenyl)-Anthranilic Acid; Tolfenamic Acid M5A; Tolfenamic Acid M5B; N-(2-Carboxy-3-Chlorophenyl)-Anthranilic Acid; N-(2-Methyl-3-Chloro-4-Metoxyphenyl)-Anthranilic Acid; Telmisartan; Telmisartan Glucuronide; trimethylamine; thiomethyl-conjugate-acetaminophen; Trimethylamine N-oxide; Tolcapone; Tolcapone N-Acetyl Amino Metabolite; Tolcapone N-Acetyl Amino Glucuronide; Tolcapone Amine Derivative; Tolcapone Amine Glucuronide; Tolcapone 3-Beta-D-Glucuronide; Tempol 1-O-Glucuronide And 4-O-Glucoside; Tempol 4-O-Glucoside; Tempol 4-O-Glucuronide; Tempol Hydroxylamine; Trehalose; L-tryptophan; thiomethyl-sulphoxide-acetaminophen-glucuronide; thiosulfate(2-); tetradecanoate (n-C14:0); L-tyrosine; uracil; Uridine; L-valine; Xanthine; aldehydo-D-xylose; Zinc.

Genes: ECP02994388_RS18670, ECP02994388_RS18440, ECP02994388_RS23675, ECP02994388_RS13930, ECP02994388_RS22240, ECP02994388_RS02105, ECP02994388_RS04460, ECP02994388_RS00560, ECP02994388_RS24365, ECP02994388_RS00490, ECP02994388_RS08425, ECP02994388_RS22245, ECP02994388_RS18480, ECP02994388_RS14755, ECP02994388_RS03685, ECP02994388_RS22815, ECP02994388_RS22230, ECP02994388_RS07275, ECP02994388_RS03950, ECP02994388_RS19820, ECP02994388_RS16030, ECP02994388_RS10365, ECP02994388_RS10375, ECP02994388_RS19895, ECP02994388_RS11815, ECP02994388_RS20200, ECP02994388_RS19285, ECP02994388_RS07225, ECP02994388_RS11950, ECP02994388_RS17110, ECP02994388_RS24740, ECP02994388_RS02720, ECP02994388_RS23680, ECP02994388_RS19910, ECP02994388_RS10350, ECP02994388_RS19830, ECP02994388_RS19985, ECP02994388_RS19870, ECP02994388_RS10830, ECP02994388_RS02125, ECP02994388_RS10345, ECP02994388_RS06415, ECP02994388_RS13260, ECP02994388_RS23960, ECP02994388_RS19885, ECP02994388_RS19890, ECP02994388_RS21780, ECP02994388_RS10820, ECP02994388_RS19775, ECP02994388_RS19905, ECP02994388_RS19860, ECP02994388_RS19485, ECP02994388_RS19940, ECP02994388_RS19850, ECP02994388_RS21355, ECP02994388_RS01290, ECP02994388_RS23955, ECP02994388_RS04470, ECP02994388_RS19880, ECP02994388_RS19290, ECP02994388_RS01275, ECP02994388_RS19945, ECP02994388_RS02030, ECP02994388_RS15260, ECP02994388_RS19915, ECP02994388_RS10815, ECP02994388_RS21360, ECP02994388_RS19920, ECP02994388_RS25380, ECP02994388_RS21785, ECP02994388_RS22250, ECP02994388_RS19810, ECP02994388_RS19900, ECP02994388_RS09935, ECP02994388_RS19935, ECP02994388_RS14710, ECP02994388_RS19925, ECP02994388_RS10360, ECP02994388_RS19480, ECP02994388_RS19825, ECP02994388_RS23950, ECP02994388_RS15735, ECP02994388_RS19930, ECP02994388_RS19845, ECP02994388_RS19835, ECP02994388_RS02715, ECP02994388_RS19875, ECP02994388_RS19865, ECP02994388_RS06225, ECP02994388_RS18665, ECP02994388_RS19185, ECP02994388_RS15750, ECP02994388_RS19980, ECP02994388_RS19855, ECP02994388_RS23965, ECP02994388_RS19815, ECP02994388_RS18675, ECP02994388_RS18620, ECP02994388_RS23970, ECP02994388_RS15540, ECP02994388_RS19205, ECP02994388_RS15740, ECP02994388_RS22255, ECP02994388_RS14375

Subsystem: Exchange/demand reaction